Metabolic pathways - Citrobacter sp. XT1-2-2 (part 4 of 10)
KEGG pathway cix01100
Organism: Citrobacter sp. XT1-2-2 (Prokaryotes > Bacteria > Enterobacteria > Citrobacter)
Projected from a reference pathway through KEGG orthologs, so not all of it need apply to this organism.
Only part of this genome's gene assignments is listed here.

Glyoxylate cycle (module M00012, complete in this genome):
5. Acetyl-CoA + Glyoxylate <=> (S)-Malate. (S)-Malate + CoA <=> Acetyl-CoA + H2O + Glyoxylate (R00472, EC 2.3.3.9). Catalysed by malate synthase: aceB (M4I31_22295).
6. (S)-Malate <=> Oxaloacetate. Reaction R00342 (mdh), as in step 10 of module M00009.

Und-P-alpha-L-Ara4N biosynthesis, UDP-Glc => UDP-L-Ara4FN => Und-P-alpha-L-Ara4N (module M00761, complete in this genome):
1. UDP-glucose <=> UDP-glucuronate. UDP-glucose + H2O + 2 NAD+ <=> UDP-glucuronate + 2 NADH + 2 H+ (R00286, EC 1.1.1.22). Catalysed by UDPglucose 6-dehydrogenase: ugd (M4I31_08935).
2. UDP-glucuronate <=> UDP-L-Ara4O. UDP-glucuronate + NAD+ <=> UDP-L-Ara4O + CO2 + NADH + H+ (R07658, EC 1.1.1.305). Catalysed by UDP-4-amino-4-deoxy-L-arabinose formyltransferase / UDP-glucuronic acid dehydrogenase (UDP-4-keto-hexauronic acid decarboxylating): arnA (M4I31_07730).
3. UDP-L-Ara4O <=> UDP-L-Ara4N. UDP-L-Ara4O + L-Glutamate <=> UDP-L-Ara4N + 2-Oxoglutarate (R07659, EC 2.6.1.87). Catalysed by UDP-4-amino-4-deoxy-L-arabinose-oxoglutarate aminotransferase: arnB (M4I31_07740).
4. UDP-L-Ara4N <=> UDP-L-Ara4FN. 10-Formyltetrahydrofolate + UDP-L-Ara4N <=> Tetrahydrofolate + UDP-L-Ara4FN (R07660, EC 2.1.2.13). Catalysed by UDP-4-amino-4-deoxy-L-arabinose formyltransferase / UDP-glucuronic acid dehydrogenase (UDP-4-keto-hexauronic acid decarboxylating): arnA.
5. UDP-L-Ara4FN <=> Undecaprenyl phosphate alpha-L-Ara4FN. UDP-L-Ara4FN + di-trans,poly-cis-Undecaprenyl phosphate <=> Undecaprenyl phosphate alpha-L-Ara4FN + UDP (R07661, EC 2.4.2.53). Catalysed by undecaprenyl-phosphate 4-deoxy-4-formamido-L-arabinose transferase: arnC (M4I31_07735).
6. Undecaprenyl phosphate alpha-L-Ara4FN <=> Undecaprenyl phosphate alpha-L-Ara4N. Undecaprenyl phosphate alpha-L-Ara4FN + H2O <=> Undecaprenyl phosphate alpha-L-Ara4N + Formate (R07662, EC 3.5.1.-). Catalysed by undecaprenyl phosphate-alpha-L-ara4FN deformylase: arnD (M4I31_07725).

Pyrimidine deoxyribonucleotide biosynthesis, UDP => dTTP (module M00938, complete in this genome):
1. UDP <=> dUDP. Reaction R02018 (nrdE, nrdA, nrdF, nrdB), as in step 7 of module M00053.
2. dUDP <=> dUTP. Reaction R02331 (ndk), as in step 8 of module M00053.
3. dUTP <=> dUMP. dUTP + H2O <=> dUMP + Diphosphate (R02100, EC 3.6.1.23). Catalysed by dUTP diphosphatase: dut (M4I31_00535).
4. dUMP <=> dTMP. dUMP + 5,10-Methylenetetrahydrofolate <=> Dihydrofolate + dTMP (R02101, EC 2.1.1.45). Catalysed by thymidylate synthase: thyA (M4I31_04540).
5. dTMP <=> dTDP. ATP + dTMP <=> ADP + dTDP (R02094, EC 2.7.4.9). Catalysed by dTMP kinase: tmk (M4I31_14165).
6. dTDP <=> dTTP. ATP + dTDP <=> ADP + dTTP (R02093, EC 2.7.4.6). Catalysed by nucleoside-diphosphate kinase: ndk.

Ornithine biosynthesis, glutamate => ornithine (module M00028, complete in this genome):
1. L-Glutamate <=> N-Acetyl-L-glutamate. Acetyl-CoA + L-Glutamate <=> CoA + N-Acetyl-L-glutamate (R00259, EC 2.3.1.1). Catalysed by amino-acid N-acetyltransferase: argA (M4I31_04585).
2. N-Acetyl-L-glutamate <=> N-Acetyl-L-glutamate 5-phosphate. ATP + N-Acetyl-L-glutamate <=> ADP + N-Acetyl-L-glutamate 5-phosphate (R02649, EC 2.7.2.8). Catalysed by acetylglutamate kinase: argB (M4I31_22575).
3. N-Acetyl-L-glutamate 5-phosphate <=> N-Acetyl-L-glutamate 5-semialdehyde. N-Acetyl-L-glutamate 5-semialdehyde + Orthophosphate + NADP+ <=> N-Acetyl-L-glutamate 5-phosphate + NADPH + H+ (R03443, EC 1.2.1.38). Catalysed by N-acetyl-gamma-glutamyl-phosphate reductase: argC (M4I31_22580).
4. N-Acetyl-L-glutamate 5-semialdehyde <=> N-Acetylornithine. N-Acetylornithine + 2-Oxoglutarate <=> N-Acetyl-L-glutamate 5-semialdehyde + L-Glutamate (R02283, EC 2.6.1.11). Catalysed by acetylornithine/N-succinyldiaminopimelate aminotransferase: M4I31_01805.
5. N-Acetylornithine <=> L-Ornithine. N-Acetylornithine + H2O <=> Acetate + L-Ornithine (R00669, EC 3.5.1.16). Catalysed by acetylornithine deacetylase: argE (M4I31_22585).

Guanine ribonucleotide biosynthesis, IMP => GDP,GTP (module M00050, complete in this genome):
1. IMP <=> Xanthosine 5'-phosphate. IMP + NAD+ + H2O <=> Xanthosine 5'-phosphate + NADH + H+ (R01130, EC 1.1.1.205). Catalysed by IMP dehydrogenase: guaB (M4I31_06625).
2. Xanthosine 5'-phosphate <=> GMP. ATP + Xanthosine 5'-phosphate + Ammonia <=> AMP + Diphosphate + GMP (R01230, EC 6.3.5.2). Catalysed by GMP synthase (glutamine-hydrolysing): guaA (M4I31_06630), M4I31_07005. Alternatively: ATP + Xanthosine 5'-phosphate + L-Glutamine + H2O <=> AMP + Diphosphate + GMP + L-Glutamate (R01231, EC 6.3.5.2). Catalysed by GMP synthase (glutamine-hydrolysing): guaA, M4I31_07005.
3. GMP <=> GDP. ATP + GMP <=> ADP + GDP (R00332, EC 2.7.4.8). Catalysed by guanylate kinase: gmk (M4I31_00490).
4. GDP <=> GTP. ATP + GDP <=> ADP + GTP (R00330, EC 2.7.4.6). Catalysed by nucleoside-diphosphate kinase: ndk.

Pyrimidine ribonucleotide biosynthesis, UMP => UDP/UTP,CDP/CTP (module M00052, complete in this genome):
1. UMP <=> UDP. ATP + UMP <=> ADP + UDP (R00158, EC 2.7.4.22). Catalysed by uridylate kinase: pyrH (M4I31_19300).
2. UDP <=> UTP. ATP + UDP <=> ADP + UTP (R00156, EC 2.7.4.6). Catalysed by nucleoside-diphosphate kinase: ndk.
3. UTP <=> CTP. ATP + UTP + Ammonia <=> ADP + Orthophosphate + CTP (R00571, EC 6.3.4.2). Catalysed by CTP synthase: pyrG (M4I31_04790). Alternatively: ATP + UTP + L-Glutamine + H2O <=> ADP + Orthophosphate + CTP + L-Glutamate (R00573, EC 6.3.4.2). Catalysed by CTP synthase: pyrG.
4. CTP <=> CDP. ATP + CDP <=> ADP + CTP (R00570, EC 2.7.4.6). Catalysed by nucleoside-diphosphate kinase: ndk.

Glucuronate degradation, glucuronate => pyruvate + glyceraldehyde-3P (module M00061, complete in this genome):
1. D-Glucuronate <=> D-Fructuronate (R01482, EC 5.3.1.12). Catalysed by glucuronate isomerase: uxaC (M4I31_03190).
2. D-Fructuronate <=> D-Mannonate. D-Mannonate + NAD+ <=> D-Fructuronate + NADH + H+ (R02454, EC 1.1.1.57). Catalysed by fructuronate reductase: M4I31_01225, M4I31_12015, M4I31_20560.
3. D-Mannonate <=> 2-Dehydro-3-deoxy-D-gluconate. D-Mannonate <=> 2-Dehydro-3-deoxy-D-gluconate + H2O (R05606, EC 4.2.1.8). Catalysed by mannonate dehydratase: uxuA (M4I31_01230), uxuA (M4I31_08095), uxuA (M4I31_20565); mannonate dehydratase: M4I31_04975, rspA (M4I31_12030).
4. 2-Dehydro-3-deoxy-D-gluconate <=> 2-Dehydro-3-deoxy-6-phospho-D-gluconate. ATP + 2-Dehydro-3-deoxy-D-gluconate <=> ADP + 2-Dehydro-3-deoxy-6-phospho-D-gluconate (R01541, EC 2.7.1.45). Catalysed by 2-dehydro-3-deoxygluconokinase: M4I31_00940, M4I31_01075.
5. 2-Dehydro-3-deoxy-6-phospho-D-gluconate <=> Pyruvate + D-Glyceraldehyde 3-phosphate. 2-Dehydro-3-deoxy-6-phospho-D-gluconate <=> D-Glyceraldehyde 3-phosphate + Pyruvate (R05605, EC 4.1.2.14). Catalysed by 2-dehydro-3-deoxyphosphogluconate aldolase / (4S)-4-hydroxy-2-oxoglutarate aldolase: kdgA (M4I31_09915); 2-dehydro-3-deoxy-phosphogluconate aldolase: M4I31_00260.

ADP-LDmanHep biosynthesis, sedoheptulose-7P => ADP-LDmanHep (module M00064, complete in this genome):
1. Sedoheptulose 7-phosphate <=> D-glycero-beta-D-manno-Heptose 7-phosphate (R05645, EC 5.3.1.28). Catalysed by D-sedoheptulose 7-phosphate isomerase: lpcA (M4I31_19000).
2. D-glycero-beta-D-manno-Heptose 7-phosphate <=> D-glycero-beta-D-manno-Heptose 1,7-bisphosphate. ATP + D-glycero-beta-D-manno-Heptose 7-phosphate <=> ADP + D-glycero-beta-D-manno-Heptose 1,7-bisphosphate (R05646, EC 2.7.1.167). Catalysed by D-beta-D-heptose 7-phosphate kinase / D-beta-D-heptose 1-phosphate adenosyltransferase: hldE (M4I31_03520).
3. D-glycero-beta-D-manno-Heptose 1,7-bisphosphate <=> D-glycero-beta-D-manno-Heptose 1-phosphate. D-glycero-beta-D-manno-Heptose 1,7-bisphosphate + H2O <=> D-glycero-beta-D-manno-Heptose 1-phosphate + Orthophosphate (R05647, EC 3.1.3.82). Catalysed by D-glycero-D-manno-heptose 1,7-bisphosphate phosphatase: gmhB (M4I31_19155).
4. D-glycero-beta-D-manno-Heptose 1-phosphate <=> ADP-D-glycero-beta-D-manno-heptose. ATP + D-glycero-beta-D-manno-Heptose 1-phosphate <=> Diphosphate + ADP-D-glycero-beta-D-manno-heptose (R05644, EC 2.7.7.70). Catalysed by D-beta-D-heptose 7-phosphate kinase / D-beta-D-heptose 1-phosphate adenosyltransferase: hldE.
5. ADP-D-glycero-beta-D-manno-heptose <=> ADP-L-glycero-beta-D-manno-heptose (R05176, EC 5.1.3.20). Catalysed by ADP-L-glycero-D-manno-heptose 6-epimerase: rfaD (M4I31_00625).

NAD biosynthesis, aspartate => quinolinate => NAD (module M00115, complete in this genome):
1. L-Aspartate <=> Iminoaspartate. L-Aspartate + Oxygen <=> Iminoaspartate + Hydrogen peroxide (R00481, EC 1.4.3.16). Catalysed by L-aspartate oxidase: nadB (M4I31_06250).
2. Iminoaspartate <=> Quinolinate. Quinolinate + 2 H2O + Orthophosphate <=> Iminoaspartate + Glycerone phosphate (R04292, EC 2.5.1.72). Catalysed by quinolinate synthase: nadA (M4I31_15865).
3. Quinolinate <=> Nicotinate D-ribonucleotide. Nicotinate D-ribonucleotide + Diphosphate + CO2 <=> Quinolinate + 5-Phospho-alpha-D-ribose 1-diphosphate (R03348, EC 2.4.2.19). Catalysed by nicotinate-nucleotide pyrophosphorylase (carboxylating): nadC (M4I31_19625).
4. Nicotinate D-ribonucleotide <=> Deamino-NAD+. ATP + Nicotinate D-ribonucleotide <=> Diphosphate + Deamino-NAD+ (R03005, EC 2.7.7.1, 2.7.7.18). Catalysed by nicotinate-nucleotide adenylyltransferase: nadD (M4I31_16375); HTH-type transcriptional regulator, transcriptional repressor of NAD biosynthesis genes: nadR (M4I31_20235).
5. Deamino-NAD+ <=> NAD+. ATP + Deamino-NAD+ + Ammonia <=> AMP + Diphosphate + NAD+ (R00189, EC 6.3.1.5). Catalysed by NAD+ synthase: nadE (M4I31_13325).

Pantothenate biosynthesis, valine/L-aspartate => pantothenate (module M00119, complete in this genome):
1. L-Valine <=> 3-Methyl-2-oxobutanoic acid. Reaction R01214 (M4I31_23735), as in step 5 of module M00019.
2. 3-Methyl-2-oxobutanoic acid <=> 2-Dehydropantoate. 5,10-Methylenetetrahydrofolate + 3-Methyl-2-oxobutanoic acid + H2O <=> Tetrahydrofolate + 2-Dehydropantoate (R01226, EC 2.1.2.11). Catalysed by 3-methyl-2-oxobutanoate hydroxymethyltransferase: panB (M4I31_19465).
3. 2-Dehydropantoate <=> (R)-Pantoate. (R)-Pantoate + NADP+ <=> 2-Dehydropantoate + NADPH + H+ (R02472, EC 1.1.1.169). Catalysed by 2-dehydropantoate 2-reductase: panE (M4I31_17800).
4. New starting compound: L-Aspartate <=> beta-Alanine. L-Aspartate <=> beta-Alanine + CO2 (R00489, EC 4.1.1.11). Catalysed by aspartate 1-decarboxylase: panD (M4I31_19475).
5. (R)-Pantoate + beta-Alanine <=> Pantothenate. ATP + (R)-Pantoate + beta-Alanine <=> AMP + Diphosphate + Pantothenate (R02473, EC 6.3.2.1). Catalysed by pantoate--beta-alanine ligase: panC (M4I31_19470).

Coenzyme A biosynthesis, pantothenate => CoA (module M00120, complete in this genome):
1. Pantothenate <=> D-4'-Phosphopantothenate. ATP + Pantothenate <=> ADP + D-4'-Phosphopantothenate (R03018, EC 2.7.1.33). Catalysed by type I pantothenate kinase: coaA (M4I31_22495).
2. D-4'-Phosphopantothenate <=> (R)-4'-Phosphopantothenoyl-L-cysteine. CTP + D-4'-Phosphopantothenate + L-Cysteine <=> CMP + Diphosphate + (R)-4'-Phosphopantothenoyl-L-cysteine (R04231, EC 6.3.2.5). Catalysed by phosphopantothenoylcysteine decarboxylase / phosphopantothenate---cysteine ligase: coaBC (M4I31_00540).
3. (R)-4'-Phosphopantothenoyl-L-cysteine <=> Pantetheine 4'-phosphate. (R)-4'-Phosphopantothenoyl-L-cysteine <=> Pantetheine 4'-phosphate + CO2 (R03269, EC 4.1.1.36). Catalysed by phosphopantothenoylcysteine decarboxylase / phosphopantothenate---cysteine ligase: coaBC.
4. Pantetheine 4'-phosphate <=> Dephospho-CoA. ATP + Pantetheine 4'-phosphate <=> Diphosphate + Dephospho-CoA (R03035, EC 2.7.7.3). Catalysed by pantetheine-phosphate adenylyltransferase: coaD (M4I31_00565).
5. Dephospho-CoA <=> CoA. ATP + Dephospho-CoA <=> ADP + CoA (R00130, EC 2.7.1.24). Catalysed by dephospho-CoA kinase: coaE (M4I31_19650).

Biotin biosynthesis, pimeloyl-ACP/CoA => biotin (module M00123, complete in this genome):
1. Pimeloyl-[acyl-carrier protein] <=> 8-Amino-7-oxononanoate. Pimeloyl-[acyl-carrier protein] + L-Alanine <=> 8-Amino-7-oxononanoate + Acyl-carrier protein + CO2 (R10124, EC 2.3.1.47). Catalysed by 8-amino-7-oxononanoate synthase: bioF (M4I31_15730).
2. New starting compound: Pimeloyl-CoA <=> 8-Amino-7-oxononanoate. Pimeloyl-CoA + L-Alanine <=> 8-Amino-7-oxononanoate + CoA + CO2 (R03210, EC 2.3.1.47). Catalysed by 8-amino-7-oxononanoate synthase: bioF.
3. 8-Amino-7-oxononanoate <=> 7,8-Diaminononanoate. S-Adenosyl-L-methionine + 8-Amino-7-oxononanoate <=> S-Adenosyl-4-methylthio-2-oxobutanoate + 7,8-Diaminononanoate (R03231, EC 2.6.1.62). Catalysed by adenosylmethionine---8-amino-7-oxononanoate aminotransferase: bioA (M4I31_15740).
4. 7,8-Diaminononanoate <=> Dethiobiotin. ATP + 7,8-Diaminononanoate + CO2 <=> ADP + Orthophosphate + Dethiobiotin (R03182, EC 6.3.3.3). Catalysed by dethiobiotin synthetase: bioD (M4I31_12085), bioD (M4I31_15720).
5. Dethiobiotin <=> Biotin. Dethiobiotin + Sulfur donor + 2 S-Adenosyl-L-methionine + 2 e- + 2 H+ <=> Biotin + 2 L-Methionine + 2 5'-Deoxyadenosine (R01078, EC 2.8.1.6). Catalysed by biotin synthase: bioB (M4I31_15735).

Ascorbate degradation, ascorbate => D-xylulose-5P (module M00550, complete in this genome):
1. Ascorbate <=> L-Ascorbate 6-phosphate. Protein N(pi)-phospho-L-histidine + Ascorbate <=> Protein histidine + L-Ascorbate 6-phosphate (R07671, EC 2.7.1.194). Catalysed by ascorbate PTS system EIIA or EIIAB component: ulaC (M4I31_21350); ascorbate PTS system EIIB component: ulaB (M4I31_21355); ascorbate PTS system EIIC component: ulaA (M4I31_21360).
2. L-Ascorbate 6-phosphate <=> 3-Dehydro-L-gulonate 6-phosphate. L-Ascorbate 6-phosphate + H2O <=> 3-Dehydro-L-gulonate 6-phosphate (R07677, EC 3.1.1.-). Catalysed by L-ascorbate 6-phosphate lactonase: ulaG (M4I31_21365).
3. 3-Dehydro-L-gulonate 6-phosphate <=> L-Xylulose 5-phosphate. 3-Dehydro-L-gulonate 6-phosphate + H+ <=> L-Xylulose 5-phosphate + CO2 (R07125, EC 4.1.1.85). Catalysed by 3-dehydro-L-gulonate-6-phosphate decarboxylase: ulaD (M4I31_00815), ulaD (M4I31_21345).
4. L-Xylulose 5-phosphate <=> L-Ribulose 5-phosphate. L-Ribulose 5-phosphate <=> L-Xylulose 5-phosphate (R03244, EC 5.1.3.22). Catalysed by L-ribulose-5-phosphate 3-epimerase: M4I31_00810, M4I31_21340.
5. L-Ribulose 5-phosphate <=> D-Xylulose 5-phosphate (R05850, EC 5.1.3.4). Catalysed by L-ribulose-5-phosphate 4-epimerase: araD (M4I31_00805), araD (M4I31_19855), M4I31_21335.

Dissimilatory nitrate reduction, nitrate => ammonia (module M00530, complete in this genome):
1. Nitrate <=> Nitrite. Nitrite + Acceptor + H2O <=> Nitrate + Reduced acceptor (R00798, EC 1.7.99.-). Catalysed by nitrate reductase / nitrite oxidoreductase, alpha subunit: M4I31_10480, M4I31_11585; nitrate reductase / nitrite oxidoreductase, beta subunit: narH (M4I31_10485), narH (M4I31_11580); nitrate reductase gamma subunit: narI (M4I31_10495), narI (M4I31_11570); nitrate reductase (cytochrome): napA (M4I31_07925); nitrate reductase (cytochrome), electron transfer subunit: napB (M4I31_07940). Alternatively: Nitrate + Hydroquinone <=> Nitrite + Quinone + H2O (R09497, EC 1.7.5.1). Catalysed by nitrate reductase / nitrite oxidoreductase, alpha subunit: M4I31_10480, M4I31_11585; nitrate reductase / nitrite oxidoreductase, beta subunit: narH; nitrate reductase gamma subunit: narI. Alternatively: 2 Ferrocytochrome + Nitrate <=> 2 Ferricytochrome + Nitrite + H2O (R03071, EC 1.9.6.1). Catalysed by nitrate reductase (cytochrome): napA.
2. Nitrite <=> Ammonia. Ammonia + 3 NAD+ + 2 H2O <=> Nitrite + 3 NADH + 3 H+ (R00787, EC 1.7.1.15). Catalysed by nitrite reductase (NADH) large subunit: nirB (M4I31_01775); nitrite reductase (NADH) small subunit: nirD (M4I31_01770). Alternatively: Ammonia + 2 H2O + 6 Ferricytochrome c <=> Nitrite + 6 Ferrocytochrome c + 6 H+ (R05712, EC 1.7.2.2). Catalysed by nitrite reductase (cytochrome c-552): nrfA (M4I31_21910).

Galacturonate degradation, bacteria, galacturonate => pyruvate + glyceraldehyde-3P (module M00631, complete in this genome):
1. D-Galacturonate <=> D-Tagaturonate (R01983, EC 5.3.1.12). Catalysed by glucuronate isomerase: uxaC.
2. D-Tagaturonate <=> D-Altronate. D-Altronate + NAD+ <=> D-Tagaturonate + NADH + H+ (R02555, EC 1.1.1.58). Catalysed by tagaturonate reductase: M4I31_11890, M4I31_20420.
3. D-Altronate <=> 2-Dehydro-3-deoxy-D-gluconate. D-Altronate <=> 2-Dehydro-3-deoxy-D-gluconate + H2O (R01540, EC 4.2.1.7). Catalysed by altronate hydrolase: M4I31_03195; altronate dehydratase small subunit: M4I31_22700; altronate dehydratase large subunit: M4I31_22705.
4. 2-Dehydro-3-deoxy-D-gluconate <=> 2-Dehydro-3-deoxy-6-phospho-D-gluconate. Reaction R01541 (M4I31_00940, M4I31_01075), as in step 4 of module M00061.
5. 2-Dehydro-3-deoxy-6-phospho-D-gluconate <=> Pyruvate + D-Glyceraldehyde 3-phosphate. Reaction R05605 (kdgA, M4I31_00260), as in step 5 of module M00061.

Arginine succinyltransferase pathway, arginine => glutamate (module M00879, complete in this genome):
1. L-Arginine <=> N2-Succinyl-L-arginine. Succinyl-CoA + L-Arginine <=> CoA + N2-Succinyl-L-arginine (R00832, EC 2.3.1.109). Catalysed by arginine N-succinyltransferase: astA (M4I31_13360).
2. N2-Succinyl-L-arginine <=> N2-Succinyl-L-ornithine. N2-Succinyl-L-arginine + 2 H2O <=> N2-Succinyl-L-ornithine + CO2 + 2 Ammonia (R04189, EC 3.5.3.23). Catalysed by succinylarginine dihydrolase: astB (M4I31_13350).
3. N2-Succinyl-L-ornithine <=> N-Succinyl-L-glutamate 5-semialdehyde. N2-Succinyl-L-ornithine + 2-Oxoglutarate <=> N-Succinyl-L-glutamate 5-semialdehyde + L-Glutamate (R04217, EC 2.6.1.81). Catalysed by succinylornithine aminotransferase: M4I31_13365.
4. N-Succinyl-L-glutamate 5-semialdehyde <=> N-Succinyl-L-glutamate. N-Succinyl-L-glutamate 5-semialdehyde + NAD+ + H2O <=> N-Succinyl-L-glutamate + NADH + H+ (R05049, EC 1.2.1.71). Catalysed by succinylglutamic semialdehyde dehydrogenase: astD (M4I31_13355).
5. N-Succinyl-L-glutamate <=> L-Glutamate. N-Succinyl-L-glutamate + H2O <=> L-Glutamate + Succinate (R00411, EC 3.5.1.96). Catalysed by succinylglutamate desuccinylase: astE (M4I31_13345).

Molybdenum cofactor biosynthesis, GTP => molybdenum cofactor (module M00880, complete in this genome):
1. GTP <=> (8S)-3',8-Cyclo-7,8-dihydroguanosine 5'-triphosphate. GTP + S-Adenosyl-L-methionine + Reduced acceptor <=> (8S)-3',8-Cyclo-7,8-dihydroguanosine 5'-triphosphate + 5'-Deoxyadenosine + L-Methionine + Acceptor (R09394, EC 4.1.99.22). Catalysed by GTP 3',8-cyclase: moaA (M4I31_15705).
2. (8S)-3',8-Cyclo-7,8-dihydroguanosine 5'-triphosphate <=> Precursor Z. (8S)-3',8-Cyclo-7,8-dihydroguanosine 5'-triphosphate + H2O <=> Precursor Z + Diphosphate (R11372, EC 4.6.1.17). Catalysed by cyclic pyranopterin monophosphate synthase: moaC (M4I31_15695).
3. Precursor Z <=> Molybdopterin. Precursor Z + 2 Thiocarboxy-[sulfur-carrier protein] <=> Molybdopterin + 2 Sulfur-carrier protein (R09395, EC 2.8.1.12). Catalysed by molybdopterin synthase catalytic subunit: moaE (M4I31_15685).
4. Molybdopterin <=> Adenylated molybdopterin. ATP + Molybdopterin <=> Diphosphate + Adenylated molybdopterin (R09726, EC 2.7.7.75). Catalysed by molybdopterin adenylyltransferase: moaB (M4I31_15700); molybdopterin adenylyltransferase: mog (M4I31_20130).
5. Adenylated molybdopterin <=> Molybdoenzyme molybdenum cofactor. Adenylated molybdopterin + Molybdate <=> Molybdoenzyme molybdenum cofactor + AMP + H2O (R09735, EC 2.10.1.1). Catalysed by molybdopterin molybdotransferase: moeA (M4I31_15470).

CDP-Abe biosynthesis, Glc-1P => CDP-Abe (module M01030, complete in this genome):
1. D-Glucose 1-phosphate <=> CDP-glucose. CTP + D-Glucose 1-phosphate <=> Diphosphate + CDP-glucose (R00956, EC 2.7.7.33). Catalysed by glucose-1-phosphate cytidylyltransferase: rfbF (M4I31_08860).
2. CDP-glucose <=> CDP-4-dehydro-6-deoxy-D-glucose. CDP-glucose <=> CDP-4-dehydro-6-deoxy-D-glucose + H2O (R02426, EC 4.2.1.45). Catalysed by CDP-glucose 4,6-dehydratase: rfbG (M4I31_08865).
3. CDP-4-dehydro-6-deoxy-D-glucose <=> CDP-4-dehydro-3,6-dideoxy-D-glucose. CDP-4-dehydro-3,6-dideoxy-D-glucose + NAD+ + H2O <=> CDP-4-dehydro-6-deoxy-D-glucose + NADH + H+ (R03391, EC 1.17.1.1). Catalysed by CDP-4-dehydro-6-deoxyglucose reductase, E3: M4I31_08855; CDP-4-dehydro-6-deoxyglucose reductase, E1: rfbH (M4I31_08870). Alternatively: CDP-4-dehydro-3,6-dideoxy-D-glucose + NADP+ + H2O <=> CDP-4-dehydro-6-deoxy-D-glucose + NADPH + H+ (R03392, EC 1.17.1.1). Catalysed by CDP-4-dehydro-6-deoxyglucose reductase, E3: M4I31_08855; CDP-4-dehydro-6-deoxyglucose reductase, E1: rfbH.
4. CDP-4-dehydro-3,6-dideoxy-D-glucose <=> CDP-abequose. CDP-4-dehydro-3,6-dideoxy-D-glucose + NADPH + H+ <=> CDP-abequose + NADP+ (R08711, EC 1.1.1.341). Catalysed by CDP-abequose synthase: rfbJ (M4I31_08875).

Adenine ribonucleotide biosynthesis, IMP => ADP,ATP (module M00049, complete in this genome):
1. IMP <=> N6-(1,2-Dicarboxyethyl)-AMP. GTP + IMP + L-Aspartate <=> GDP + Orthophosphate + N6-(1,2-Dicarboxyethyl)-AMP (R01135, EC 6.3.4.4). Catalysed by adenylosuccinate synthase: purA (M4I31_21410).
2. N6-(1,2-Dicarboxyethyl)-AMP <=> AMP. N6-(1,2-Dicarboxyethyl)-AMP <=> Fumarate + AMP (R01083, EC 4.3.2.2). Catalysed by adenylosuccinate lyase: purB.
3. AMP <=> ADP. ATP + AMP <=> 2 ADP (R00127, EC 2.7.4.3). Catalysed by adenylate kinase: adk (M4I31_17510).
4. ADP <=> ATP. ATP + NDP <=> ADP + Nucleoside triphosphate (R00331, EC 2.7.4.6). Catalysed by nucleoside-diphosphate kinase: ndk.

GABA biosynthesis, prokaryotes, putrescine => GABA (module M00136, complete in this genome):
1. Putrescine <=> gamma-L-Glutamylputrescine. ATP + L-Glutamate + Putrescine <=> ADP + Orthophosphate + gamma-L-Glutamylputrescine (R07414, EC 6.3.1.11). Catalysed by gamma-glutamylputrescine synthase: M4I31_18385.
2. gamma-L-Glutamylputrescine <=> gamma-Glutamyl-gamma-aminobutyraldehyde. Reaction R07415.
3. gamma-Glutamyl-gamma-aminobutyraldehyde <=> 4-(L-gamma-Glutamylamino)butanoate. gamma-Glutamyl-gamma-aminobutyraldehyde + NAD+ + H2O <=> 4-(L-gamma-Glutamylamino)butanoate + NADH + H+ (R07417, EC 1.2.1.99). Catalysed by 4-(gamma-glutamylamino)butanal dehydrogenase: puuC (M4I31_18400). Alternatively: gamma-Glutamyl-gamma-aminobutyraldehyde + NADP+ + H2O <=> 4-(L-gamma-Glutamylamino)butanoate + NADPH + H+ (R07418, EC 1.2.1.99). Catalysed by 4-(gamma-glutamylamino)butanal dehydrogenase: puuC.
4. 4-(L-gamma-Glutamylamino)butanoate <=> 4-Aminobutanoate. 4-(L-gamma-Glutamylamino)butanoate + H2O <=> 4-Aminobutanoate + L-Glutamate (R07419, EC 3.5.1.94). Catalysed by gamma-glutamyl-gamma-aminobutyrate hydrolase: puuD (M4I31_18390).

CMP-KDO biosynthesis, ribulose-5P => CMP-KDO (module M00063, complete in this genome):
1. D-Ribulose 5-phosphate <=> D-Arabinose 5-phosphate. D-Arabinose 5-phosphate <=> D-Ribulose 5-phosphate (R01530, EC 5.3.1.13). Catalysed by arabinose-5-phosphate isomerase: kdsD (M4I31_02670).
2. D-Arabinose 5-phosphate <=> 3-Deoxy-D-manno-octulosonate 8-phosphate. 3-Deoxy-D-manno-octulosonate 8-phosphate + Orthophosphate <=> Phosphoenolpyruvate + D-Arabinose 5-phosphate + H2O (R03254, EC 2.5.1.55). Catalysed by 2-dehydro-3-deoxyphosphooctonate aldolase (KDO 8-P synthase): kdsA (M4I31_10415).
3. 3-Deoxy-D-manno-octulosonate 8-phosphate <=> 3-Deoxy-D-manno-octulosonate. 3-Deoxy-D-manno-octulosonate 8-phosphate + H2O <=> 3-Deoxy-D-manno-octulosonate + Orthophosphate (R03350, EC 3.1.3.45). Catalysed by 3-deoxy-D-manno-octulosonate 8-phosphate phosphatase (KDO 8-P phosphatase): kdsC (M4I31_02665).
4. 3-Deoxy-D-manno-octulosonate <=> CMP-3-deoxy-D-manno-octulosonate. CTP + 3-Deoxy-D-manno-octulosonate <=> Diphosphate + CMP-3-deoxy-D-manno-octulosonate (R03351, EC 2.7.7.38). Catalysed by 3-deoxy-manno-octulosonate cytidylyltransferase (CMP-KDO synthetase): kdsB (M4I31_15080).

Histidine degradation, histidine => N-formiminoglutamate => glutamate (module M00045, complete in this genome):
1. L-Histidine <=> Urocanate. L-Histidine <=> Urocanate + Ammonia (R01168, EC 4.3.1.3). Catalysed by histidine ammonia-lyase: hutH (M4I31_15750).
2. Urocanate <=> 4-Imidazolone-5-propanoate. 4-Imidazolone-5-propanoate <=> Urocanate + H2O (R02914, EC 4.2.1.49). Catalysed by urocanate hydratase: hutU (M4I31_15755).
3. 4-Imidazolone-5-propanoate <=> N-Formimino-L-glutamate. 4-Imidazolone-5-propanoate + H2O <=> N-Formimino-L-glutamate (R02288, EC 3.5.2.7). Catalysed by imidazolonepropionase: hutI (M4I31_15770).
4. N-Formimino-L-glutamate <=> N-Formyl-L-glutamate. Reaction R02286.
5. N-Formyl-L-glutamate <=> L-Glutamate. Reaction R00525.
* Alternative to steps 4-5: N-Formimino-L-glutamate <=> L-Glutamate. N-Formimino-L-glutamate + H2O <=> L-Glutamate + Formamide (R02285, EC 3.5.3.8). Catalysed by formiminoglutamase: hutG (M4I31_15765).

Assimilatory sulfate reduction, sulfate => H2S (module M00176, complete in this genome):
1. Sulfate <=> Adenylyl sulfate. ATP + Sulfate <=> Diphosphate + Adenylyl sulfate (R00529, EC 2.7.7.4). Catalysed by sulfate adenylyltransferase subunit 1: cysN (M4I31_04850); sulfate adenylyltransferase subunit 2: cysD (M4I31_04845).
2. Adenylyl sulfate <=> 3'-Phosphoadenylyl sulfate. ATP + Adenylyl sulfate <=> ADP + 3'-Phosphoadenylyl sulfate (R00509, EC 2.7.1.25). Catalysed by adenylylsulfate kinase: cysC (M4I31_04855).
3. 3'-Phosphoadenylyl sulfate <=> Sulfite. Thioredoxin + 3'-Phosphoadenylyl sulfate <=> Thioredoxin disulfide + Sulfite + Adenosine 3',5'-bisphosphate (R02021, EC 1.8.4.8). Catalysed by phosphoadenosine phosphosulfate reductase: cysH (M4I31_04835).
4. Sulfite <=> Hydrogen sulfide. Hydrogen sulfide + 3 NADP+ + 3 H2O <=> Sulfite + 3 NADPH + 3 H+ (R00858, EC 1.8.1.2). Catalysed by sulfite reductase (NADPH) flavoprotein alpha-component: cysJ (M4I31_04825); sulfite reductase (NADPH) hemoprotein beta-component: cysI (M4I31_04830).

Glycine cleavage system (module M00621, complete in this genome):
1. Glycine + Lipoylprotein <=> [Protein]-S8-aminomethyldihydrolipoyllysine + CO2 (R03425, EC 1.4.4.2). Catalysed by glycine cleavage system P protein (glycine dehydrogenase): gcvP (M4I31_04125).
2. [Protein]-S8-aminomethyldihydrolipoyllysine + Tetrahydrofolate <=> Dihydrolipoylprotein + 5,10-Methylenetetrahydrofolate + Ammonia (R04125, EC 2.1.2.10). Catalysed by glycine cleavage system T protein (aminomethyltransferase): gcvT (M4I31_04115).
3. Dihydrolipoylprotein <=> Lipoylprotein. Dihydrolipoylprotein + NAD+ <=> Lipoylprotein + NADH + H+ (R03815, EC 1.8.1.4). Catalysed by dihydrolipoyl dehydrogenase: lpdA.
4. From the substrate of step 2: Glycine + Tetrahydrofolate <=> Ammonia + 5,10-Methylenetetrahydrofolate. Glycine + Tetrahydrofolate + NAD+ <=> 5,10-Methylenetetrahydrofolate + Ammonia + CO2 + NADH + H+ (R01221, EC 1.4.1.27). Catalysed by glycine cleavage system P protein (glycine dehydrogenase): gcvP; dihydrolipoyl dehydrogenase: lpdA; glycine cleavage system T protein (aminomethyltransferase): gcvT; glycine cleavage system H protein: gcvH (M4I31_04120).

Galactose degradation, Leloir pathway, galactose => alpha-D-glucose-1P (module M00632, complete in this genome):
1. D-Galactose <=> alpha-D-Galactose (R10619, EC 5.1.3.3). Catalysed by aldose 1-epimerase: M4I31_06430, galM (M4I31_15835), M4I31_23220.
2. alpha-D-Galactose <=> alpha-D-Galactose 1-phosphate. ATP + alpha-D-Galactose <=> ADP + alpha-D-Galactose 1-phosphate (R01092, EC 2.7.1.6). Catalysed by galactokinase: galK (M4I31_15830).
3. alpha-D-Galactose 1-phosphate + UDP-glucose <=> UDP-alpha-D-galactose + D-Glucose 1-phosphate. UDP-glucose + alpha-D-Galactose 1-phosphate <=> D-Glucose 1-phosphate + UDP-alpha-D-galactose (R00955, EC 2.7.7.12). Catalysed by UDPglucose--hexose-1-phosphate uridylyltransferase: galT (M4I31_15825).
4. UDP-alpha-D-galactose <=> UDP-glucose. UDP-glucose <=> UDP-alpha-D-galactose (R00291, EC 5.1.3.2). Catalysed by UDP-glucose 4-epimerase: galE (M4I31_05640), galE (M4I31_15820).

Leucine biosynthesis, 2-oxoisovalerate => 2-oxoisocaproate (module M00432, complete in this genome):
1. 3-Methyl-2-oxobutanoic acid + Acetyl-CoA <=> alpha-Isopropylmalate. alpha-Isopropylmalate + CoA <=> Acetyl-CoA + 3-Methyl-2-oxobutanoic acid + H2O (R01213, EC 2.3.3.13). Catalysed by 2-isopropylmalate synthase: leuA (M4I31_19785).
2. alpha-Isopropylmalate => (2R,3S)-3-Isopropylmalate. alpha-Isopropylmalate <=> 2-Isopropylmaleate + H2O (R03968, EC 4.2.1.33). Catalysed by 3-isopropylmalate/(R)-2-methylmalate dehydratase large subunit: leuC (M4I31_19795); 3-isopropylmalate/(R)-2-methylmalate dehydratase small subunit: leuD (M4I31_19800). Then: (2R,3S)-3-Isopropylmalate <=> 2-Isopropylmaleate + H2O (R04001, EC 4.2.1.33). Catalysed by 3-isopropylmalate/(R)-2-methylmalate dehydratase large subunit: leuC; 3-isopropylmalate/(R)-2-methylmalate dehydratase small subunit: leuD.
3. (2R,3S)-3-Isopropylmalate <=> 4-Methyl-2-oxopentanoate. (2R,3S)-3-Isopropylmalate + NAD+ <=> (2S)-2-Isopropyl-3-oxosuccinate + NADH + H+ (R04426, EC 1.1.1.85). Catalysed by 3-isopropylmalate dehydrogenase: leuB (M4I31_19790). Then: 4-Methyl-2-oxopentanoate + CO2 <=> (2S)-2-Isopropyl-3-oxosuccinate (R01652). Non-enzymatic.

Fatty acid biosynthesis, initiation (module M00082, complete in this genome):
1. Acetyl-CoA <=> Malonyl-CoA. ATP + Acetyl-CoA + HCO3- <=> ADP + Orthophosphate + Malonyl-CoA (R00742, EC 6.4.1.2). Catalysed by acetyl-CoA carboxylase, biotin carboxylase subunit: accC (M4I31_02400); acetyl-CoA carboxylase carboxyl transferase subunit alpha: accA (M4I31_19230); acetyl-CoA carboxylase carboxyl transferase subunit beta: accD (M4I31_07445); acetyl-CoA carboxylase biotin carboxyl carrier protein: accB (M4I31_02405).
2. Malonyl-CoA <=> Malonyl-[acyl-carrier protein]. Malonyl-CoA + Acyl-carrier protein <=> CoA + Malonyl-[acyl-carrier protein] (R01626, EC 2.3.1.39). Catalysed by [acyl-carrier-protein] S-malonyltransferase: fabD (M4I31_14195).
3. From the substrate of step 1: Acetyl-CoA <=> Acetyl-[acyl-carrier protein]. Reaction R01624.
4. Acetyl-[acyl-carrier protein] + Malonyl-[acyl-carrier protein] <=> Acetoacetyl-[acp]. Reaction R04355 (fabB, fabF), as in step 1 of module M00083.
* Alternative to steps 3-4: Acetyl-CoA + Malonyl-[acyl-carrier protein] <=> Acetoacetyl-[acp]. Acetyl-CoA + Malonyl-[acyl-carrier protein] <=> Acetoacetyl-[acp] + CoA + CO2 (R10707, EC 2.3.1.180). Catalysed by 3-oxoacyl-[acyl-carrier-protein] synthase III: fabH (M4I31_14200).

Pyruvate oxidation, pyruvate => acetyl-CoA (module M00307, complete in this genome):
1. Pyruvate + Thiamin diphosphate => 2-(alpha-Hydroxyethyl)thiamine diphosphate. Pyruvate + Thiamin diphosphate <=> 2-(alpha-Hydroxyethyl)thiamine diphosphate + CO2 (R00014, EC 1.2.4.1, 2.2.1.6). Catalysed by pyruvate dehydrogenase E1 component: aceE (M4I31_19590); acetolactate synthase I/II/III large subunit: ilvB, ilvI, ilvG; acetolactate synthase I/III small subunit: ilvN; acetolactate synthase II small subunit: ilvM.
2. 2-(alpha-Hydroxyethyl)thiamine diphosphate + Enzyme N6-(lipoyl)lysine <=> [Dihydrolipoyllysine-residue acetyltransferase] S-acetyldihydrolipoyllysine + Thiamin diphosphate (R03270, EC 1.2.4.1). Catalysed by pyruvate dehydrogenase E1 component: aceE.
